De Novo Triacylglycerol Biosynthesis TG(24:1(15Z)/22:5(4Z,7Z,10Z,13Z,16Z)/22:6(4Z,7Z,10Z,13Z,16Z,19Z)) (SMP0024049, PW024924)

Organism: Homo sapiens
Category: Metabolic

Description
A triglyceride (TG, triacylglycerol, TAG, or triacylglyceride) is an ester derived from glycerol and three fatty acids. Triglycerides are the main constituents of body fat in humans and other animals, as well as vegetable fat. They are also present in the blood to enable the bidirectional transference of adipose fat and blood glucose from the liver, and are a major component of human skin oils. (Wikipedia) De novo biosynthesis of triglycerides is also known as the phosphatidic acid pathway, and it is mainly associated with the liver and adipose tissue. All membrane-localized enzymes are coloured dark green in the image. First, dihydroxyacetone phosphate (or glycerone phosphate) from glycolysis is used by the cytosolic enzyme glycerol-3-phosphate dehydrogenase [NAD(+)] to synthesize sn-glycerol 3-phosphate. Second, the mitochondrial outer membrane enzyme glycerol-3-phosphate acyltransferase esterifies an acyl-group to the sn-1 position of sn-glycerol 3-phosphate to form 1-acyl-sn-glycerol 3-phosphate (lysophosphatidic acid or LPA). The next three steps are localized to the endoplasmic reticulum membrane. The enzyme 1-acyl-sn-glycerol-3-phosphate acyltransferase converts LPA into phosphatidic acid (1,2-diacyl-sn-glycerol 3-phosphate) by esterifying an acyl-group to the sn-2 position of the glycerol backbone. Next, magnesium-dependent phosphatidate phosphatase catalyzes the conversion of phosphatidic acid into diacylglycerol. Last, the enzyme diacylglycerol O-acyltransferase synthesizes triacylglycerol from diacylglycerol and a fatty acyl-CoA.

Reactions
1. NADH + Dihydroxyacetone phosphate + Hydrogen Ion => NAD + Glycerol 3-phosphate; catalyst: Glycerol-3-phosphate dehydrogenase [NAD(+)], cytoplasmic (GPD1)
2. Nervonoyl-CoA + Glycerol 3-phosphate => Coenzyme A + LPA(24:1(15Z)/0:0); catalyst: Glycerol-3-phosphate acyltransferase 1, mitochondrial (GPAM)
3. Osbondoyl-CoA + LPA(24:1(15Z)/0:0) => Coenzyme A + PA(24:1(15Z)/22:5(4Z,7Z,10Z,13Z,16Z)); catalyst: 1-acyl-sn-glycerol-3-phosphate acyltransferase alpha (AGPAT1)
4. Water + PA(24:1(15Z)/22:5(4Z,7Z,10Z,13Z,16Z)) => DG(24:1(15Z)/22:5(4Z,7Z,10Z,13Z,16Z)/0:0) + Phosphate; catalyst: Phosphatidate phosphatase LPIN1 (LPIN1)
5. Docosahexaenoyl-CoA + DG(24:1(15Z)/22:5(4Z,7Z,10Z,13Z,16Z)/0:0) => Coenzyme A + TG(24:1(15Z)/22:5(4Z,7Z,10Z,13Z,16Z)/22:6(4Z,7Z,10Z,13Z,16Z,19Z)); catalyst: Diacylglycerol O-acyltransferase 1 (DGAT1)

Linked pathways
Glycolysis via Dihydroxyacetone phosphate

Proteins
Glycerol-3-phosphate acyltransferase 1, mitochondrial (GPAM, Q9HCL2); Glycerol-3-phosphate dehydrogenase [NAD(+)], cytoplasmic (GPD1, P21695); 1-acyl-sn-glycerol-3-phosphate acyltransferase alpha (AGPAT1, Q99943); Diacylglycerol O-acyltransferase 1 (DGAT1, O75907); Phosphatidate phosphatase LPIN1 (LPIN1, Q14693)

Metabolites
Coenzyme A; DG(24:1(15Z)/22:5(4Z,7Z,10Z,13Z,16Z)/0:0); Dihydroxyacetone phosphate; Docosahexaenoyl-CoA; Glycerol 3-phosphate; Hydrogen Ion; LPA(24:1(15Z)/0:0); NAD; NADH; Nervonoyl-CoA; Osbondoyl-CoA; PA(24:1(15Z)/22:5(4Z,7Z,10Z,13Z,16Z)); Phosphate; TG(24:1(15Z)/22:5(4Z,7Z,10Z,13Z,16Z)/22:6(4Z,7Z,10Z,13Z,16Z,19Z)); Water

References
PMID 18238778, PMID 21873652, PMID 16214399, PMID 8944226, PMID 24549054, PMID 7772607, PMID 14702039, PMID 17974005